One subsystem of ST32116_grampos_2022gapclosed (jeremymchacon/comets_protocols), a genome-scale metabolic model of an organism or community that the file does not name: 20 reactions and 26 genes.
The model file names no subsystems; reactions are grouped by the subsystem or pathway that their identifiers have in BiGG, VMH, KEGG or MetaCyc, so a group may be only a fragment of its pathway.

1. Adenylosuccinate synthase, EC 6.3.4.4
   L-Aspartate + GTP + IMP -> N6-(1,2-Dicarboxyethyl)-AMP + GDP + 2 H+ + Phosphate  (cytosol)
   Genes: ST2774273191

2. Adenylsuccinate lyase, EC 4.3.2.2
   N6-(1,2-Dicarboxyethyl)-AMP <-> AMP + Fumarate  (cytosol)
   Genes: ST2774271078

3. Adenylosuccinate lyase, EC 4.3.2.2
   (S)-2-[5-Amino-1-(5-phospho-D-ribosyl)imidazole-4-carboxamido]succinate <-> 5-Amino-1-(5-Phospho-D-ribosyl)imidazole-4-carboxamide + Fumarate  (cytosol)
   Genes: ST2774271078

4. Phosphoribosylaminoimidazolecarboxamide formyltransferase, EC 2.1.2.3
   10-Formyltetrahydrofolate + 5-Amino-1-(5-Phospho-D-ribosyl)imidazole-4-carboxamide <-> 5-Formamido-1-(5-phospho-D-ribosyl)imidazole-4-carboxamide + 5,6,7,8-Tetrahydrofolate  (cytosol)
   Genes: ST2774274182

5. IMP cyclohydrolase, EC 3.5.4.10
   H2O + IMP <-> 5-Formamido-1-(5-phospho-D-ribosyl)imidazole-4-carboxamide  (cytosol)
   Genes: ST2774274182

6. Phosphoribosylglycinamide formyltransferase, EC 2.1.2.2
   10-Formyltetrahydrofolate + N1-(5-Phospho-D-ribosyl)glycinamide <-> N2-Formyl-N1-(5-phospho-D-ribosyl)glycinamide + H+ + 5,6,7,8-Tetrahydrofolate  (cytosol)
   Genes: ST2774274181

7. Phosphoribosylformylglycinamidine synthase, EC 6.3.5.3
   ATP + N2-Formyl-N1-(5-phospho-D-ribosyl)glycinamide + L-Glutamine + H2O -> ADP + 2-(Formamido)-N1-(5-phospho-D-ribosyl)acetamidine + L-Glutamate + H+ + Phosphate  (cytosol)
   Genes: G_ST2774273580 or (G_ST2774273581 and ST2774273582)

8. Phosphoribosylaminoimidazole synthase, EC 6.3.3.1
   ATP + 2-(Formamido)-N1-(5-phospho-D-ribosyl)acetamidine -> ADP + 5-amino-1-(5-phospho-D-ribosyl)imidazole + 2 H+ + Phosphate  (cytosol)
   Genes: ST2774273587

9. Aspartate carbamoyltransferase, EC 2.1.3.2
   L-Aspartate + Carbamoyl phosphate -> N-Carbamoyl-L-aspartate + H+ + Phosphate  (cytosol)
   Genes: G_ST2774270247 or ST2774271285

10. Dihydroorotase, EC 3.5.2.3
   (S)-Dihydroorotate + H2O <-> N-Carbamoyl-L-aspartate + H+  (cytosol)
   Genes: G_ST2774270247 or ST2774271284 or ST2774274333

11. CTP synthase (glutamine), EC 6.3.4.2
   ATP + L-Glutamine + H2O + UTP -> ADP + CTP + L-Glutamate + 2 H+ + Phosphate  (cytosol)
   Genes: ST2774271569

12. Dihydoorotic acid dehydrogenase (quinone8)
   (S)-Dihydroorotate + Ubiquinone-8 -> Orotate + Ubiquinol-8  (cytosol)
   Genes: ST2774271280

13. Orotate phosphoribosyltransferase, EC 2.4.2.10
   Orotidine 5'-phosphate + Diphosphate <-> Orotate + 5-Phospho-alpha-D-ribose 1-diphosphate  (cytosol)
   Genes: ST2774273210

14. Glutamine phosphoribosyldiphosphate amidotransferase, EC 2.4.2.14
   L-Glutamine + H2O + 5-Phospho-alpha-D-ribose 1-diphosphate -> L-Glutamate + Diphosphate + 5-Phospho-beta-D-ribosylamine  (cytosol)
   Genes: G_ST2774271849 or ST2774273586

15. Phosphoribosylglycinamide synthase, EC 6.3.4.13
   ATP + Glycine + 5-Phospho-beta-D-ribosylamine <-> ADP + N1-(5-Phospho-D-ribosyl)glycinamide + H+ + Phosphate  (cytosol)
   Genes: ST2774273570

16. Dihydroorotic acid (menaquinone-8)
   (S)-Dihydroorotate + Menaquinone 8 -> Menaquinol 8 + Orotate  (cytosol)
   Genes: ST2774271280

17. IMP dehydrogenase, EC 1.1.1.205
   H2O + IMP + NAD+ -> H+ + NADH + Xanthosine 5'-phosphate  (cytosol)
   Genes: G_ST2774270230 or ST2774274141 or ST2774275374 or (G_ST2774271230 and ST2774274140 and ST2774274141)

18. GMP synthase, EC 6.3.5.2
   ATP + L-Glutamine + H2O + Xanthosine 5'-phosphate -> AMP + L-Glutamate + GMP + 2 H+ + Diphosphate  (cytosol)
   Genes: ST2774274155

19. Orotidine-5'-phosphate decarboxylase, EC 4.1.1.23
   H+ + Orotidine 5'-phosphate -> CO2 + UMP  (cytosol)
   Genes: ST2774271279

20. Phosphoribosylaminoimidazolesuccinocarboxamide synthase, EC 6.3.2.6
   5-amino-1-(5-phospho-D-ribosyl)imidazole-4-carboxylate + L-Aspartate + ATP -> (S)-2-[5-Amino-1-(5-phospho-D-ribosyl)imidazole-4-carboxamido]succinate + ADP + H+ + Phosphate  (cytosol)
   Genes: ST2774273573

Genes: ST2774271078, ST2774273191, ST2774274182, G_ST2774270247, ST2774271285, ST2774271569, ST2774271280, ST2774271284, ST2774274333, ST2774274181, G_ST2774271849, ST2774273586, ST2774274155, G_ST2774270230, ST2774274141, ST2774275374, G_ST2774271230, ST2774274140, ST2774271279, ST2774273210, ST2774273570, ST2774273587, ST2774273573, G_ST2774273580, G_ST2774273581, ST2774273582

Subsystem: Purine and Pyrimidine Biosynthesis